One subsystem of Model Exported from COBRA Toolbox (hongzhonglu/yeast_GEM_multi_omics_analysis), a genome-scale metabolic model of Saccharomyces cerevisiae S288C: 14 reactions and 18 genes.

- CMP + H2O -> cytidine + phosphate in the cytoplasm. 5'-nucleotidase (CMP), encoded by PHM8 or SDT1.
- H2O + UMP -> phosphate + uridine in the cytoplasm. 5'-nucleotidase (UMP), encoded by PHM8 or SDT1.
- H2O + NAD -> AMP + 2 H+ + NMN in the cytoplasm. NAD diphosphatase, encoded by NPY1.
- ATP + NAD -> ADP + H+ + NADP(+) in the cytoplasm. NAD kinase, encoded by YEF1 or UTR1 or POS5.
- H2O + NAD -> ADP-ribose + H+ + nicotinamide in the cytoplasm. NAD nucleosidase nuclear, encoded by SIR2 or HST4 or HST1 or HST3 or HST2.
- ATP + deamido-NAD(+) + H2O + L-glutamine <-> AMP + diphosphate + H+ + L-glutamate + NAD in the cytoplasm. NAD synthase, encoded by QNS1.
- ATP + NADH -> ADP + H+ + NADPH in the cytoplasm. NADH kinase, encoded by YEF1 or UTR1.
- H2O + nicotinamide -> ammonium + nicotinate in the cytoplasm. nicotinamidase, encoded by PNC1.
- nicotinamide + S-adenosyl-L-methionine -> 1-methylnicotinamide + S-adenosyl-L-homocysteine in the cytoplasm. nicotinamide N-methyltransferase, encoded by NNT1.
- 2 H+ + PRPP + quinolinate -> CO2 + diphosphate + nicotinic acid D-ribonucleotide in the cytoplasm. nicotinate-nucleotide diphosphorylase (carboxylating), encoded by BNA6.
- ATP + H+ + nicotinic acid D-ribonucleotide -> deamido-NAD(+) + diphosphate in the cytoplasm. nicotinate-nucleotide adenylyltransferase, encoded by NMA2 or NMA1.
- ATP + deamido-NAD(+) + H2O + L-glutamine -> AMP + diphosphate + H+ + L-glutamate + NAD in the cytoplasm. NAD synthase, encoded by QNS1.
- ATP + nicotinamide riboside -> ADP + H+ + NMN in the cytoplasm. ribosylnicotinamide kinase, encoded by NRK1.
- H2O + deamido-NAD(+) -> AMP + 2 H+ + nicotinic acid D-ribonucleotide in the cytoplasm. deamino-NAD diphosphatase, encoded by NPY1. New rxns from databases curation (PR #304)

Genes: PHM8, SDT1, NPY1, YEF1, UTR1, POS5, SIR2, HST4, HST1, HST3, HST2, QNS1, PNC1, NNT1, NMA2, NMA1, BNA6, NRK1

Subsystem: Nicotinate and nicotinamide metabolism